Streptomycin biosynthesis - Campylobacter jejuni subsp. jejuni 00-6200
KEGG pathway cjw00521
Organism: Campylobacter jejuni subsp. jejuni 00-6200 (Prokaryotes > Bacteria > Campylobacterota > Campylobacter)
The steps and any description are KEGG's general ones. This genome's genes are matched to them by orthology.
Class: Metabolism > Biosynthesis of other secondary metabolites

Streptomycin is an aminocyclitol-aminoglycoside antibiotic produced by Streptomyces griseus. Streptomycin consists of aminocyclitol (streptidine), 6-deoxyhexose (streptose), and N-methyl-L-glucosamine moieties, which are formed by independent biosynthetic pathways. All of the moieties are derived from D-glucose. The streptidine moiety is synthesized via myo-inositol, which is then oxidized at C-1 and transaminated to give scyllo-inosamine. After phosphorylation, the compound is transamidinated by arginine. The same procedure is repeated at the C-3 position. The streptose moiety is made from D-glucose via a dTDP-glucose pathway. The exact biosynthetic route for the N-methyl-L-glucosamine moiety is unknown, though the biosynthetic gene cluster have been proposed.

Reactions:
- dTDP-4-oxo-6-deoxy-D-glucose <=> dTDP-4-dehydro-beta-L-rhamnose (R06514, EC 5.1.3.13). Catalysed by dTDP-4-dehydrorhamnose 3,5-epimerase: PJ18_07320.
- D-Glucose 1-phosphate <=> D-Glucose 6-phosphate (R08639, EC 5.4.2.2). Catalysed by phosphomannomutase / phosphoglucomutase: PJ18_07190.
- 1D-myo-Inositol 3-phosphate => myo-Inositol. 1D-myo-Inositol 3-phosphate + H2O <=> myo-Inositol + Orthophosphate (R01187, EC 3.1.3.25). Catalysed by myo-inositol-1(or 4)-monophosphatase: PJ18_00650.
